AGORA2 Proteus mirabilis WGLW4: Pyrimidine synthesis
Organism: Proteus mirabilis WGLW4
23 reactions and 19 genes.
Reactions are grouped by the subsystem they have in other AGORA2 strains.

- 2 ATP + L-glutamine + H2O + Bicarbonate => 2 ADP + Carbamoyl phosphate + L-glutamate + 2 H+ + phosphate in the cytoplasm. Carbamoyl-Phosphate Synthase (Glutamine-Hydrolysing) (EC 6.3.5.5), encoded by 1125693.3.3153_1.peg or 1125693.3.3154_4.peg. Rhea 18636; KEGG R00575; MetaNetX MNXR96485.
- L-aspartate + Carbamoyl phosphate => N-Carbamoyl-L-aspartate + H+ + phosphate in the cytoplasm. aspartate carbamoyltransferase (EC 2.1.3.2), encoded by 1125693.3.3391_5.peg. Rhea 20016; KEGG R01397; MetaNetX MNXR96080.
- (S)-dihydroorotate + H2O <=> N-Carbamoyl-L-aspartate + H+ in the cytoplasm. Dihydroorotase (EC 3.5.2.3), encoded by 1125693.3.1464_6.peg. Rhea 24299; KEGG R01993; MetaNetX MNXR97428.
- ATP + L-glutamine + H2O + UTP => ADP + CTP + L-glutamate + 2 H+ + phosphate in the cytoplasm. CTP Synthase (Glutamine) (EC 6.3.4.2), encoded by 1125693.3.2965_19.peg. Rhea 26429; KEGG R00573; MetaNetX MNXR96945.
- (S)-dihydroorotate + Ubiquinone-8 => Orotate + Ubiquinol-8 in the cytoplasm. dihydoorotic acid dehydrogenase (quinone8) (EC 1.3.5.2), encoded by 1125693.3.2419_7.peg. MetaNetX MNXR68704.
- Orotate + 5-Phospho-alpha-D-ribose 1-diphosphate => Orotidine 5-phosphate + Diphosphate in the cytoplasm. Orotidine-5-phosphate pyrophosphate phosphoribosyltransferase (EC 2.4.2.10), encoded by 1125693.3.146_13.peg. MetaNetX MNXR69599.
- H+ + Orotidine 5-phosphate => CO2 + UMP in the cytoplasm. Orotidine-5-Phosphate Decarboxylase (EC 4.1.1.23), encoded by 1125693.3.1884_14.peg. Rhea 11599; KEGG R00965; MetaNetX MNXR102190.
- (S)-dihydroorotate + Menaquinone 8 => Menaquinol 8 + Orotate in the cytoplasm. dihydroorotic acid (menaquinone-8) (EC 1.3.5.2), encoded by 1125693.3.2419_7.peg. MetaNetX MNXR26702.
- ATP + Uridine => ADP + H+ + UMP in the cytoplasm. Uridine Kinase (ATP:Uridine) (EC 2.7.1.213, 2.7.1.48), encoded by HMPREF1310_RS12635 or WP_004247591.1. KEGG R00964; MetaNetX MNXR105162.
- Cytidine + dCTP => CMP + dCDP + H+ in the cytoplasm. cytidine kinase (dCTP:Cytidine) (EC 2.7.1.48), encoded by HMPREF1310_RS12635. MetaNetX MNXR73903.
- Cytidine + dUTP => CMP + dUDP + H+ in the cytoplasm. cytidine kinase (dUTP:Cytidine) (EC 2.7.1.48), encoded by HMPREF1310_RS12635. MetaNetX MNXR73904.
- Cytidine + dATP => CMP + dADP + H+ in the cytoplasm. cytidine kinase (dATP:Cytidine) (EC 2.7.1.48), encoded by HMPREF1310_RS12635. MetaNetX MNXR59265.
- Cytidine + dGTP => CMP + dGDP + H+ in the cytoplasm. cytidine kinase (dGTP:Cytidine) (EC 2.7.1.48), encoded by HMPREF1310_RS12635. MetaNetX MNXR73843.
- Cytidine + dTTP => CMP + dTDP + H+ in the cytoplasm. cytidine kinase (dTTP:Cytidine) (EC 2.7.1.48), encoded by HMPREF1310_RS12635. MetaNetX MNXR73844.
- GTP + Uridine => GDP + H+ + UMP in the cytoplasm. uridine kinase (GTP:Uridine) (EC 2.7.1.48), encoded by HMPREF1310_RS12635 or WP_004247591.1. KEGG R00968; MetaNetX MNXR105163.
- ITP(3-) + Uridine => H+ + IDP(3-) + UMP in the cytoplasm. uridine kinase (ITP:Uridine) (EC 2.7.1.48), encoded by HMPREF1310_RS12635 or WP_004247591.1. KEGG R00970; MetaNetX MNXR105164.
- Uridine + UTP => H+ + UDP + UMP in the cytoplasm. uridine kinase (UTP:Uridine) (EC 2.7.1.48), encoded by HMPREF1310_RS12635. MetaNetX MNXR73712.
- dCTP + Uridine => dCDP + H+ + UMP in the cytoplasm. uridine kinase (dCTP:Uridine) (EC 2.7.1.48), encoded by HMPREF1310_RS12635. MetaNetX MNXR73895.
- dUTP + Uridine => dUDP + H+ + UMP in the cytoplasm. uridine kinase (dUTP:Uridine) (EC 2.7.1.48), encoded by HMPREF1310_RS12635. MetaNetX MNXR73896.
- dATP + Uridine => dADP + H+ + UMP in the cytoplasm. uridine kinase (dATP:Uridine) (EC 2.7.1.48), encoded by HMPREF1310_RS12635. MetaNetX MNXR59266.
- dGTP + Uridine => dGDP + H+ + UMP in the cytoplasm. uridine kinase (dGTP:Uridine) (EC 2.7.1.48), encoded by HMPREF1310_RS12635. MetaNetX MNXR73814.
- dTTP + Uridine => dTDP + H+ + UMP in the cytoplasm. uridine kinase (dTTP:Uridine) (EC 2.7.1.48), encoded by HMPREF1310_RS12635. MetaNetX MNXR73845.
- alpha-D-Ribose 5-phosphate + uracil <=> H2O + Pseudouridine 5-phosphate in the cytoplasm. yUMP synthetase (EC 4.2.1.70), encoded by (HMPREF1310_RS06795 and HMPREF1310_RS17100) or (HMPREF1310_RS11675 and HMPREF1310_RS11800 and (HMPREF1310_RS01525 or HMPREF1310_RS03975) and HMPREF1310_RS13500 and HMPREF1310_RS09340 and HMPREF1310_RS11485). MetaNetX MNXR70083.

Genes: 1125693.3.3391_5.peg, 1125693.3.3153_1.peg, 1125693.3.3154_4.peg, 1125693.3.2965_19.peg, 1125693.3.2419_7.peg, 1125693.3.1464_6.peg, 1125693.3.1884_14.peg, 1125693.3.146_13.peg, HMPREF1310_RS12635, WP_004247591.1, HMPREF1310_RS06795, HMPREF1310_RS17100, HMPREF1310_RS11675, HMPREF1310_RS11800, HMPREF1310_RS01525, HMPREF1310_RS03975, HMPREF1310_RS13500, HMPREF1310_RS09340, HMPREF1310_RS11485